Path2Models BMID000000140935: Arachidonic acid metabolism
Organism: Oceanobacillus iheyensis (strain DSM 14371 / JCM 11309 / KCTC 3954 / HTE831)
4 reactions and 8 genes.
The model assigns no subsystems; reactions are grouped by the KEGG pathway of their KEGG reaction, so a group may be only a fragment of its pathway. Arrows are two-way because the pipeline did not curate directions.

reaction | equation | compartment | EC | gene rule | PMID
Glutathione: 15-HPETE oxidoreductase | 15(S)-HPETE(1-) + 2 glutathione <=> glutathione disulfide(2-) + H2O + 15(S)-HETE(1-) | intracellular | 1.11.1.9 | OB0263 or OB0570 | -
Glutathione: 5-HPETE oxidoreductase | 2 glutathione + 5(S)-HPTE <=> glutathione disulfide(2-) + H2O + 5-hydroxy-6E,8Z,11Z,14Z-icosatetraenoate | intracellular | 1.11.1.9 | OB0263 or OB0570 | -
(5-Glutamyl)-peptide:amino-acid 5-glutamyltransferase | H(+) + an L-amino acid + leukotriene C4 <=> 5-L-glutamyl amino acid + leukotriene D4 | intracellular | 2.3.2.2 | OB0203 or OB1303 or OB3267 or MetaCyc_GI2A_1383_MONOMER or MetaCyc_GI2A_3356_MONOMER | -
R05055 | H2O + leukotriene D4 <=> leukotriene E4(1-) + glycine | intracellular | 2.3.2.-, 2.3.2.2, 3.4.13.19, 3.4.14.6 | MetaCyc_GI2A_2779_MONOMER | -

Genes: OB0263, OB0570, OB0203, OB1303, OB3267, MetaCyc_GI2A_1383_MONOMER, MetaCyc_GI2A_3356_MONOMER, MetaCyc_GI2A_2779_MONOMER